One subsystem of AGORA2 Bacillus cereus VD102, a genome-scale metabolic model of Bacillus cereus VD102, version 2.01: 10 reactions and 13 genes.

1. Erythrose 4-phosphate dehydrogenase, EC 1.2.1.72
   D-Erythrose 4-phosphate + H2O + NAD+ <-> 4-Phospho-D-erythronate + 2 H+ + NADH  (cytosol)
   Genes: 1053228.3.5232.peg
   MetaNetX MNXR1822

2. Erythronate 4-phosphate (4per) dehydrogenase, EC 1.1.1.290
   4-Phospho-D-erythronate + NAD+ <-> H+ + NADH + 2-Oxo-3-hydroxy-4-phosphobutanoate  (cytosol)
   Genes: 1053228.3.1691_4.peg
   MetaNetX MNXR4160

3. O-Phospho-4-hydroxy-L-threonine:2-oxoglutarate aminotransferase, EC 2.6.1.52
   L-glutamate + 2-Oxo-3-hydroxy-4-phosphobutanoate <-> 2-Oxoglutarate + O-Phospho-4-hydroxy-L-threonine  (cytosol)
   Genes: 1053228.3.1690.peg
   MetaNetX MNXR32039

4. 4-Hydroxy-L-threonine synthase, EC 4.2.3.1
   H2O + O-Phospho-4-hydroxy-L-threonine -> 4-Hydroxy-L-threonine + phosphate  (cytosol)
   Genes: WP_000276453.1 or IIK_RS14335
   MetaNetX MNXR239

5. Pyridoxine biosynthesis glutamine amidotransferase, EC 2.4.2.-
   Glyceraldehyde 3-phosphate + L-glutamine + D-ribulose 5-phosphate(2-) -> L-glutamate + 3 H2O + H+ + phosphate + Pyridoxal 5-phosphate  (cytosol)
   Genes: IIK_RS24400 or IIK_RS24405
   MetaNetX MNXR79873

6. Pyridoxamine Kinase, EC 2.7.1.35
   ATP + Pyridoxamine -> ADP + H+ + Pyridoxamine 5-phosphate  (cytosol)
   Genes: IIK_RS01580 or IIK_RS14330 or WP_000612679.1 or WP_000345500.1
   Rhea 25107; KEGG R02493; MetaNetX MNXR103357

7. Pyridoxamine 5-Phosphate Oxidase, EC 1.4.3.5
   H2O + O2 + Pyridoxamine 5-phosphate -> Hydrogen peroxide + Ammonium + Pyridoxal 5-phosphate  (cytosol)
   Genes: IIK_RS01205
   MetaNetX MNXR84084

8. Pyridoxal Kinase, EC 2.7.1.35
   ATP + Pyridoxal -> ADP + H+ + Pyridoxal 5-phosphate  (cytosol)
   Genes: 1053228.3.4936_12.peg
   Rhea 10227; KEGG R00174; MetaNetX MNXR103361

9. Pyridoxine Kinase, EC 2.7.1.35
   ATP + Pyridoxine -> ADP + H+ + Pyridoxine 5-phosphate  (cytosol)
   Genes: WP_000345500.1 or WP_000612679.1 or IIK_RS14330 or IIK_RS01580
   Rhea 25111; KEGG R01909; MetaNetX MNXR103362

10. pyridoxine 5-phosphate oxidase (anaerboic, EC 1.4.3.5
   NAD+ + Pyridoxine 5-phosphate -> H+ + NADH + Pyridoxal 5-phosphate  (cytosol)

Genes: WP_000276453.1, IIK_RS14335, 1053228.3.5232.peg, 1053228.3.1690.peg, 1053228.3.1691_4.peg, IIK_RS24400, IIK_RS24405, IIK_RS01205, IIK_RS01580, IIK_RS14330, WP_000612679.1, WP_000345500.1, 1053228.3.4936_12.peg

Subsystem: Vitamin B6 metabolism